Spliceosome - Agaricus bisporus var. bisporus H97
KEGG pathway abv03040
Organism: Agaricus bisporus var. bisporus H97 (Eukaryotes > Fungi > Basidiomycetes > Agaricomycetes)
Genes are placed on KEGG's reference pathway by orthology. The organism may not use every step.
Class: Genetic Information Processing > Transcription

After transcription, eukaryotic mRNA precursors contain protein-coding exons and noncoding introns. In the following splicing, introns are excised and exons are joined by a macromolecular complex, the spliceosome. The standard spliceosome is made up of five small nuclear ribonucleoproteins (snRNPs), U1, U2, U4, U5, and U6 snRNPs, and several spliceosome-associated proteins (SAPs). Spliceosomes are not a simple stable complex, but a dynamic family of particles that assemble on the mRNA precursor and help fold it into a conformation that allows transesterification to proceed. Various spliceosome forms (e.g. A-, B- and C-complexes) have been identified.

## Genes
* AGABI2DRAFT_191977 (AGABI2DRAFT191977): hypothetical protein [K12811; EC 5.6.2.7]
* AGABI2DRAFT_189825 (AGABI2DRAFT189825): hypothetical protein [K12812; EC 5.6.2.7]
* AGABI2DRAFT_152085 (AGABI2DRAFT152085): hypothetical protein [K12813; EC 5.6.2.6]
* AGABI2DRAFT_61322 (AGABI2DRAFT61322): hypothetical protein [K12815; EC 5.6.2.6]
* AGABI2DRAFT_189952 (AGABI2DRAFT189952): hypothetical protein [K12816]
* AGABI2DRAFT_191197 (AGABI2DRAFT191197): hypothetical protein [K12817]
* AGABI2DRAFT_189464 (AGABI2DRAFT189464): hypothetical protein [K12818; EC 5.6.2.6]
* AGABI2DRAFT_221042 (AGABI2DRAFT221042): hypothetical protein [K12819]
* AGABI2DRAFT_122974 (AGABI2DRAFT122974): hypothetical protein [K12820; EC 5.6.2.6]
* AGABI2DRAFT_79146 (AGABI2DRAFT79146): hypothetical protein [K12820; EC 5.6.2.6]
* AGABI2DRAFT_136942 (AGABI2DRAFT136942): hypothetical protein [K11086]
* AGABI2DRAFT_73218 (AGABI2DRAFT73218): hypothetical protein [K11087]
* AGABI2DRAFT_192678 (AGABI2DRAFT192678): hypothetical protein [K11088]
* AGABI2DRAFT_189809 (AGABI2DRAFT189809): hypothetical protein [K11097]
* AGABI2DRAFT_72502 (AGABI2DRAFT72502): hypothetical protein [K11099]
* AGABI2DRAFT_149358 (AGABI2DRAFT149358): hypothetical protein [K11093]
* AGABI2DRAFT_192075 (AGABI2DRAFT192075): hypothetical protein [K11095]
* AGABI2DRAFT_205664 (AGABI2DRAFT205664): hypothetical protein [K12821]
* AGABI2DRAFT_223813 (AGABI2DRAFT223813): hypothetical protein [K12822]
* AGABI2DRAFT_65810 (AGABI2DRAFT65810): hypothetical protein [K12823; EC 5.6.2.7]
* AGABI2DRAFT_215172 (AGABI2DRAFT215172): hypothetical protein [K11092]
* AGABI2DRAFT_189187 (AGABI2DRAFT189187): hypothetical protein [K11094]
* AGABI2DRAFT_190720 (AGABI2DRAFT190720): hypothetical protein [K12825]
* AGABI2DRAFT_140137 (AGABI2DRAFT140137): hypothetical protein [K12826]
* AGABI2DRAFT_68031 (AGABI2DRAFT68031): hypothetical protein [K12827]
* AGABI2DRAFT_223074 (AGABI2DRAFT223074): hypothetical protein [K12828]
* AGABI2DRAFT_190018 (AGABI2DRAFT190018): hypothetical protein [K12829]
* AGABI2DRAFT_229642 (AGABI2DRAFT229642): hypothetical protein [K12830]
* AGABI2DRAFT_183573 (AGABI2DRAFT183573): hypothetical protein [K12831]
* AGABI2DRAFT_132890 (AGABI2DRAFT132890): hypothetical protein [K12832]
* AGABI2DRAFT_192107 (AGABI2DRAFT192107): hypothetical protein [K12833]
* AGABI2DRAFT_193181 (AGABI2DRAFT193181): hypothetical protein [K12834]
* AGABI2DRAFT_221673 (AGABI2DRAFT221673): hypothetical protein [K12836]
* AGABI2DRAFT_206147 (AGABI2DRAFT206147): hypothetical protein [K12837]
* AGABI2DRAFT_192421 (AGABI2DRAFT192421): hypothetical protein [K12842]
* AGABI2DRAFT_68745 (AGABI2DRAFT68745): hypothetical protein [K12621]
* AGABI2DRAFT_203319 (AGABI2DRAFT203319): hypothetical protein [K12622]
* AGABI2DRAFT_192916 (AGABI2DRAFT192916): hypothetical protein [K12623]
* AGABI2DRAFT_189942 (AGABI2DRAFT189942): hypothetical protein [K12624]
* AGABI2DRAFT_212748 (AGABI2DRAFT212748): hypothetical protein [K12625]
* AGABI2DRAFT_121482 (AGABI2DRAFT121482): hypothetical protein [K12626]
* AGABI2DRAFT_194226 (AGABI2DRAFT194226): hypothetical protein [K12627]
* AGABI2DRAFT_184182 (AGABI2DRAFT184182): hypothetical protein [K12843]
* AGABI2DRAFT_205888 (AGABI2DRAFT205888): hypothetical protein [K12662]
* AGABI2DRAFT_154026 (AGABI2DRAFT154026): hypothetical protein [K09567; EC 5.2.1.8]
* AGABI2DRAFT_202994 (AGABI2DRAFT202994): hypothetical protein [K12844]
* AGABI2DRAFT_189499 (AGABI2DRAFT189499): spindle pole body protein [K12847]
* AGABI2DRAFT_141932 (AGABI2DRAFT141932): hypothetical protein [K11984]
* AGABI2DRAFT_69603 (AGABI2DRAFT69603): hypothetical protein [K12848]
* AGABI2DRAFT_181983 (AGABI2DRAFT181983): hypothetical protein [K12852]
* AGABI2DRAFT_219047 (AGABI2DRAFT219047): hypothetical protein [K12854; EC 5.6.2.6]
* AGABI2DRAFT_193619 (AGABI2DRAFT193619): hypothetical protein [K12855]
* AGABI2DRAFT_152119 (AGABI2DRAFT152119): hypothetical protein [K12856]
* AGABI2DRAFT_229038 (AGABI2DRAFT229038): hypothetical protein [K12857]
* AGABI2DRAFT_216556 (AGABI2DRAFT216556): hypothetical protein [K12858; EC 5.6.2.7]
* AGABI2DRAFT_226816 (AGABI2DRAFT226816): hypothetical protein [K12859]
* AGABI2DRAFT_215127 (AGABI2DRAFT215127): hypothetical protein [K10599; EC 2.3.2.27]
* CDC5 (AGABI2DRAFT190684): CDC5 protein [K12860]
* AGABI2DRAFT_198328 (AGABI2DRAFT198328): hypothetical protein [K12861]
* AGABI2DRAFT_146335 (AGABI2DRAFT146335): hypothetical protein [K12862]
* AGABI2DRAFT_192859 (AGABI2DRAFT192859): hypothetical protein [K12863]
* AGABI2DRAFT_220238 (AGABI2DRAFT220238): hypothetical protein [K12864]
* hspB (AGABI2DRAFT133986): putative heat shock hsp70 protein [K03283]
* hspA (AGABI2DRAFT190759): heat shock HSP70 protein [K03283]
* AGABI2DRAFT_79769 (AGABI2DRAFT79769): hypothetical protein [K03283]
* AGABI2DRAFT_190381 (AGABI2DRAFT190381): hypothetical protein [K06063]
* AGABI2DRAFT_199759 (AGABI2DRAFT199759): hypothetical protein [K12867]
* AGABI2DRAFT_180449 (AGABI2DRAFT180449): hypothetical protein [K12868]
* AGABI2DRAFT_194335 (AGABI2DRAFT194335): hypothetical protein [K12869]
* AGABI2DRAFT_194763 (AGABI2DRAFT194763): hypothetical protein [K12870]
* AGABI2DRAFT_190219 (AGABI2DRAFT190219): hypothetical protein [K12733; EC 5.2.1.8]
* AGABI2DRAFT_190318 (AGABI2DRAFT190318): hypothetical protein [K12871]
* AGABI2DRAFT_190345 (AGABI2DRAFT190345): hypothetical protein [K12872]
* AGABI2DRAFT_211718 (AGABI2DRAFT211718): hypothetical protein [K12873]
* AGABI2DRAFT_192108 (AGABI2DRAFT192108): hypothetical protein [K13025; EC 5.6.2.7]
* AGABI2DRAFT_193432 (AGABI2DRAFT193432): hypothetical protein [K12876]
* AGABI2DRAFT_196012 (AGABI2DRAFT196012): mago nashi [K12877]
* AGABI2DRAFT_184463 (AGABI2DRAFT184463): hypothetical protein [K12879]
* AGABI2DRAFT_188596 (AGABI2DRAFT188596): hypothetical protein [K12880]
* AGABI2DRAFT_194123 (AGABI2DRAFT194123): hypothetical protein [K12881]
* AGABI2DRAFT_194237 (AGABI2DRAFT194237): hypothetical protein [K12881]
* AGABI2DRAFT_194268 (AGABI2DRAFT194268): hypothetical protein [K12881]
* AGABI2DRAFT_202158 (AGABI2DRAFT202158): hypothetical protein [K12882]
* AGABI2DRAFT_190786 (AGABI2DRAFT190786): hypothetical protein [K12883]
* AGABI2DRAFT_190388 (AGABI2DRAFT190388): hypothetical protein [K12893]
* AGABI2DRAFT_192114 (AGABI2DRAFT192114): hypothetical protein [K12897]
* AGABI2DRAFT_189205 (AGABI2DRAFT189205): hypothetical protein [K12897]
